A KEGG organism pathway
Organism: Brucella suis VBI22 (Prokaryotes > Bacteria > Alphaproteobacteria > Brucella) (part 4 of 8)
The steps and any description are KEGG's general ones. This genome's genes are matched to them by orthology.

Reaction sequence 52
8) Precorrin 6Y <=> Precorrin 8X. 2 S-Adenosyl-L-methionine + Precorrin 6Y <=> 2 S-Adenosyl-L-homocysteine + Precorrin 8X + CO2 (R05149, EC 2.1.1.132). Catalysed by precorrin-6B C5,15-methyltransferase / cobalt-precorrin-6B C5,C15-methyltransferase: cobL.
9) Precorrin 8X <=> Hydrogenobyrinate (R05177, EC 5.4.99.61). Catalysed by precorrin-8X/cobalt-precorrin-8 methylmutase: cobH.
10) Hydrogenobyrinate <=> Hydrogenobyrinate a,c diamide. Hydrogenobyrinate + 2 L-Glutamine + 2 ATP + 2 H2O <=> Hydrogenobyrinate a,c diamide + 2 Orthophosphate + 2 L-Glutamate + 2 ADP (R05224, EC 6.3.5.9). Catalysed by cobyrinic acid a,c-diamide synthase: cobB.
11) Hydrogenobyrinate a,c diamide <=> Cob(II)yrinate a,c diamide. Hydrogenobyrinate a,c diamide + Cobalt ion + ATP + H2O <=> Cob(II)yrinate a,c diamide + Orthophosphate + ADP + H+ (R05227, EC 6.6.1.2). Catalysed by cobaltochelatase CobN: cobN (BSVBI22_A1302); cobaltochelatase CobS: BSVBI22_A2018; cobaltochelatase CobT: BSVBI22_A2017.

Reaction sequence 53 (genes listed for only part of it)
1) Pyruvate <=> (S)-2-Acetolactate. (S)-2-Acetolactate + CO2 <=> 2 Pyruvate (R00226, EC 2.2.1.6). Catalysed by acetolactate synthase I/II/III large subunit: ilvB (BSVBI22_A1383), BSVBI22_B0936; acetolactate synthase I/III small subunit: ilvH (BSVBI22_A1382).
2) (S)-2-Acetolactate <=> 3-Hydroxy-3-methyl-2-oxobutanoic acid (R05071, EC 1.1.1.86). Catalysed by ketol-acid reductoisomerase: ilvC (BSVBI22_A1374).
3) 3-Hydroxy-3-methyl-2-oxobutanoic acid => (R)-2,3-Dihydroxy-3-methylbutanoate. (R)-2,3-Dihydroxy-3-methylbutanoate + NADP+ <=> 3-Hydroxy-3-methyl-2-oxobutanoic acid + NADPH + H+ (R04440, EC 1.1.1.86). Catalysed by ketol-acid reductoisomerase: ilvC.
Alternative to steps 2-3: (S)-2-Acetolactate => (R)-2,3-Dihydroxy-3-methylbutanoate. (R)-2,3-Dihydroxy-3-methylbutanoate + NADP+ <=> (S)-2-Acetolactate + NADPH + H+ (R04439, EC 1.1.1.86). Catalysed by ketol-acid reductoisomerase: ilvC.
4) (R)-2,3-Dihydroxy-3-methylbutanoate <=> 3-Methyl-2-oxobutanoic acid. (R)-2,3-Dihydroxy-3-methylbutanoate <=> 3-Methyl-2-oxobutanoic acid + H2O (R04441, EC 4.2.1.9). Catalysed by dihydroxy-acid dehydratase: ilvD (BSVBI22_A0099).
5) 3-Methyl-2-oxobutanoic acid <=> L-Valine. Reaction R01214. No gene is listed for this step.
6) New starting compound: 2-Oxobutanoate <=> (S)-2-Aceto-2-hydroxybutanoate. Pyruvate + 2-Oxobutanoate <=> (S)-2-Aceto-2-hydroxybutanoate + CO2 (R08648, EC 2.2.1.6). Catalysed by acetolactate synthase I/II/III large subunit: ilvB, BSVBI22_B0936; acetolactate synthase I/III small subunit: ilvH.
7) (S)-2-Aceto-2-hydroxybutanoate <=> (R)-3-Hydroxy-3-methyl-2-oxopentanoate (R05069, EC 1.1.1.86). Catalysed by ketol-acid reductoisomerase: ilvC.
8) (R)-3-Hydroxy-3-methyl-2-oxopentanoate => (R)-2,3-Dihydroxy-3-methylpentanoate. (R)-2,3-Dihydroxy-3-methylpentanoate + NADP+ <=> (R)-3-Hydroxy-3-methyl-2-oxopentanoate + NADPH + H+ (R05068, EC 1.1.1.86). Catalysed by ketol-acid reductoisomerase: ilvC.
9) (R)-2,3-Dihydroxy-3-methylpentanoate <=> (S)-3-Methyl-2-oxopentanoic acid. (R)-2,3-Dihydroxy-3-methylpentanoate <=> (S)-3-Methyl-2-oxopentanoic acid + H2O (R05070, EC 4.2.1.9). Catalysed by dihydroxy-acid dehydratase: ilvD.
10) (S)-3-Methyl-2-oxopentanoic acid <=> L-Isoleucine. Reaction R02199. No gene is listed for this step.

Reaction sequence 54 (genes listed for only part of it)
1) Cob(II)yrinate a,c diamide <=> Adenosyl cobyrinate a,c diamide. 2 ATP + 2 Cob(II)yrinate a,c diamide + [Reduced NADPH---hemoprotein reductase] <=> 2 Triphosphate + 2 Adenosyl cobyrinate a,c diamide + [Oxidized NADPH---hemoprotein reductase] (R12184, EC 2.5.1.17). Catalysed by cob(I)alamin adenosyltransferase: BSVBI22_A1971; cob(I)alamin adenosyltransferase: cobO (BSVBI22_A1301).
2) Adenosyl cobyrinate a,c diamide <=> Adenosyl cobyrinate hexaamide. Adenosyl cobyrinate a,c diamide + 4 L-Glutamine + 4 ATP + 4 H2O <=> Adenosyl cobyrinate hexaamide + 4 L-Glutamate + 4 Orthophosphate + 4 ADP (R05225, EC 6.3.5.10). Catalysed by adenosylcobyric acid synthase: cobQ (BSVBI22_A1307).
3) Adenosyl cobyrinate hexaamide <=> Adenosyl cobinamide. ATP + Adenosyl cobyrinate hexaamide + (R)-1-Aminopropan-2-ol <=> ADP + Orthophosphate + Adenosyl cobinamide (R07302, EC 6.3.1.10). Catalysed by cobalamin biosynthesis protein CobC: cobC (BSVBI22_A1291); adenosylcobinamide-phosphate synthase: cobD (BSVBI22_A1290).
4) Adenosyl cobinamide <=> Adenosyl cobinamide phosphate. Adenosyl cobinamide + ATP <=> Adenosyl cobinamide phosphate + ADP (R05221, EC 2.7.1.156). Catalysed by adenosylcobinamide kinase / adenosylcobinamide-phosphate guanylyltransferase: cobU (BSVBI22_A1304). Alternatively: Adenosyl cobinamide + GTP <=> Adenosyl cobinamide phosphate + GDP (R06558, EC 2.7.1.156). Catalysed by adenosylcobinamide kinase / adenosylcobinamide-phosphate guanylyltransferase: cobU.
Alternative to steps 3-4: Adenosyl cobyrinate hexaamide <=> Adenosyl cobinamide phosphate. Adenosyl cobyrinate hexaamide + D-1-Aminopropan-2-ol O-phosphate + ATP <=> Adenosyl cobinamide phosphate + ADP + Orthophosphate (R06529, EC 6.3.1.10). Catalysed by cobalamin biosynthesis protein CobC: cobC; adenosylcobinamide-phosphate synthase: cobD.
5) Adenosyl cobinamide phosphate <=> Adenosine-GDP-cobinamide. Adenosyl cobinamide phosphate + GTP <=> Adenosine-GDP-cobinamide + Diphosphate (R05222, EC 2.7.7.62). Catalysed by adenosylcobinamide kinase / adenosylcobinamide-phosphate guanylyltransferase: cobU.
6) New starting compound: Dimethylbenzimidazole <=> N1-(5-Phospho-alpha-D-ribosyl)-5,6-dimethylbenzimidazole. Nicotinate D-ribonucleotide + Dimethylbenzimidazole <=> Nicotinate + N1-(5-Phospho-alpha-D-ribosyl)-5,6-dimethylbenzimidazole + H+ (R04148, EC 2.4.2.21). Catalysed by nicotinate-nucleotide--dimethylbenzimidazole phosphoribosyltransferase: cobT (BSVBI22_A0863).
7) N1-(5-Phospho-alpha-D-ribosyl)-5,6-dimethylbenzimidazole <=> alpha-Ribazole. Reaction R04594. No gene is listed for this step.
8) Adenosine-GDP-cobinamide + alpha-Ribazole <=> Cobamide coenzyme. Cobamide coenzyme + GMP <=> Adenosine-GDP-cobinamide + alpha-Ribazole (R05223, EC 2.7.8.26). Catalysed by adenosylcobinamide-GDP ribazoletransferase: cobS (BSVBI22_A0862).

Reaction sequence 55 (genes listed for only part of it)
1) GTP <=> 2,5-Diamino-6-(5-phospho-D-ribosylamino)pyrimidin-4(3H)-one. GTP + 4 H2O <=> Formate + 2,5-Diamino-6-(5-phospho-D-ribosylamino)pyrimidin-4(3H)-one + 2 Orthophosphate (R00425, EC 3.5.4.25). Catalysed by 3,4-dihydroxy 2-butanone 4-phosphate synthase / GTP cyclohydrolase II: ribAB (BSVBI22_A0430).
2) 2,5-Diamino-6-(5-phospho-D-ribosylamino)pyrimidin-4(3H)-one <=> 5-Amino-6-(5'-phosphoribosylamino)uracil. 2,5-Diamino-6-(5-phospho-D-ribosylamino)pyrimidin-4(3H)-one + H2O <=> 5-Amino-6-(5'-phosphoribosylamino)uracil + Ammonia (R03459, EC 3.5.4.26). Catalysed by diaminohydroxyphosphoribosylaminopyrimidine deaminase / 5-amino-6-(5-phosphoribosylamino)uracil reductase: ribD (BSVBI22_A0763).
3) 5-Amino-6-(5'-phosphoribosylamino)uracil <=> 5-Amino-6-(5'-phospho-D-ribitylamino)uracil. 5-Amino-6-(5'-phospho-D-ribitylamino)uracil + NADP+ <=> 5-Amino-6-(5'-phosphoribosylamino)uracil + NADPH + H+ (R03458, EC 1.1.1.193). Catalysed by diaminohydroxyphosphoribosylaminopyrimidine deaminase / 5-amino-6-(5-phosphoribosylamino)uracil reductase: ribD.
4) 5-Amino-6-(5'-phospho-D-ribitylamino)uracil <=> 5-Amino-6-(1-D-ribitylamino)uracil. Reaction R07280. No gene is listed for this step.
5) New starting compound: D-Ribulose 5-phosphate <=> L-3,4-Dihydroxybutan-2-one 4-phosphate. D-Ribulose 5-phosphate <=> L-3,4-Dihydroxybutan-2-one 4-phosphate + Formate (R07281, EC 4.1.99.12). Catalysed by 3,4-dihydroxy 2-butanone 4-phosphate synthase / GTP cyclohydrolase II: ribAB.
6) 5-Amino-6-(1-D-ribitylamino)uracil + L-3,4-Dihydroxybutan-2-one 4-phosphate <=> 6,7-Dimethyl-8-(D-ribityl)lumazine. 5-Amino-6-(1-D-ribitylamino)uracil + L-3,4-Dihydroxybutan-2-one 4-phosphate <=> 6,7-Dimethyl-8-(D-ribityl)lumazine + 2 H2O + Orthophosphate (R04457, EC 2.5.1.78). Catalysed by 6,7-dimethyl-8-ribityllumazine synthase: ribH (BSVBI22_A0765), ribH (BSVBI22_B0687).
7) 6,7-Dimethyl-8-(D-ribityl)lumazine <=> Riboflavin. 2 6,7-Dimethyl-8-(D-ribityl)lumazine <=> Riboflavin + 5-Amino-6-(1-D-ribitylamino)uracil (R00066, EC 2.5.1.9). Catalysed by riboflavin synthase: ribE (BSVBI22_A0764).
8) Riboflavin <=> FMN. ATP + Riboflavin <=> ADP + FMN (R00549, EC 2.7.1.26). Catalysed by riboflavin kinase / FMN adenylyltransferase: ribF (BSVBI22_B0197).
9) FMN <=> FAD. ATP + FMN <=> Diphosphate + FAD (R00161, EC 2.7.7.2). Catalysed by riboflavin kinase / FMN adenylyltransferase: ribF.

Reaction sequence 56 (genes listed for only part of it)
1) UDP-N-acetyl-alpha-D-glucosamine <=> UDP-3-O-(3-hydroxytetradecanoyl)-N-acetylglucosamine. (3R)-3-Hydroxytetradecanoyl-[acyl-carrier protein] + UDP-N-acetyl-alpha-D-glucosamine <=> Acyl-carrier protein + UDP-3-O-(3-hydroxytetradecanoyl)-N-acetylglucosamine (R04567, EC 2.3.1.129). Catalysed by UDP-N-acetylglucosamine acyltransferase: lpxA (BSVBI22_A1147).
2) UDP-3-O-(3-hydroxytetradecanoyl)-N-acetylglucosamine <=> UDP-3-O-(3-hydroxytetradecanoyl)-D-glucosamine. UDP-3-O-(3-hydroxytetradecanoyl)-N-acetylglucosamine + H2O <=> UDP-3-O-(3-hydroxytetradecanoyl)-D-glucosamine + Acetate (R04587, EC 3.5.1.108). Catalysed by UDP-3-O-[3-hydroxymyristoyl] N-acetylglucosamine deacetylase: lpxC (BSVBI22_A1418).
3) UDP-3-O-(3-hydroxytetradecanoyl)-D-glucosamine <=> UDP-2,3-bis(3-hydroxytetradecanoyl)glucosamine. UDP-3-O-(3-hydroxytetradecanoyl)-D-glucosamine + (3R)-3-Hydroxytetradecanoyl-[acyl-carrier protein] <=> UDP-2,3-bis(3-hydroxytetradecanoyl)glucosamine + Acyl-carrier protein (R04550, EC 2.3.1.191). Catalysed by UDP-3-O-[3-hydroxymyristoyl] glucosamine N-acyltransferase: lpxD (BSVBI22_A1149).
4) UDP-2,3-bis(3-hydroxytetradecanoyl)glucosamine <=> Lipid X. UDP-2,3-bis(3-hydroxytetradecanoyl)glucosamine + H2O <=> UMP + Lipid X (R04549, EC 3.6.1.54). Catalysed by UDP-2,3-diacylglucosamine hydrolase: BSVBI22_A1146.
5) UDP-2,3-bis(3-hydroxytetradecanoyl)glucosamine + Lipid X <=> Lipid A disaccharide. UDP-2,3-bis(3-hydroxytetradecanoyl)glucosamine + Lipid X <=> UDP + Lipid A disaccharide (R04606, EC 2.4.1.182). Catalysed by lipid-A-disaccharide synthase: lpxB (BSVBI22_A1145).
6) Lipid A disaccharide <=> 2,3,2'3'-Tetrakis(3-hydroxytetradecanoyl)-D-glucosaminyl-1,6-beta-D-glucosamine 1,4'-bisphosphate. ATP + Lipid A disaccharide <=> ADP + 2,3,2'3'-Tetrakis(3-hydroxytetradecanoyl)-D-glucosaminyl-1,6-beta-D-glucosamine 1,4'-bisphosphate (R04657, EC 2.7.1.130). Catalysed by tetraacyldisaccharide 4'-kinase: lpxK (BSVBI22_B0212).
7) 2,3,2'3'-Tetrakis(3-hydroxytetradecanoyl)-D-glucosaminyl-1,6-beta-D-glucosamine 1,4'-bisphosphate <=> 3-Deoxy-D-manno-octulosonyl-lipid IV(A). 2,3,2'3'-Tetrakis(3-hydroxytetradecanoyl)-D-glucosaminyl-1,6-beta-D-glucosamine 1,4'-bisphosphate + CMP-3-deoxy-D-manno-octulosonate <=> 3-Deoxy-D-manno-octulosonyl-lipid IV(A) + CMP (R04658, EC 2.4.99.12). Catalysed by 3-deoxy-D-manno-octulosonic-acid transferase: kdtA (BSVBI22_B0211).
8) 3-Deoxy-D-manno-octulosonyl-lipid IV(A) <=> KDO2-lipid IVA. 3-Deoxy-D-manno-octulosonyl-lipid IV(A) + CMP-3-deoxy-D-manno-octulosonate <=> KDO2-lipid IVA + CMP (R05074, EC 2.4.99.13). Catalysed by 3-deoxy-D-manno-octulosonic-acid transferase: kdtA.
9) KDO2-lipid IVA <=> Lauroyl-KDO2-lipid IV(A). Reaction R05146. No gene is listed for this step.
10) Lauroyl-KDO2-lipid IV(A) <=> KDO2-lipid A. Reaction R05075. No gene is listed for this step.

Reaction sequence 57 (genes listed for only part of it)
1) L-Aspartate <=> 4-Phospho-L-aspartate. Reaction R00480 (BSVBI22_A1867), as in step 1 of reaction sequence 7.
2) 4-Phospho-L-aspartate <=> L-Aspartate 4-semialdehyde. Reaction R02291 (asd), as in step 2 of reaction sequence 7.
3) L-Aspartate 4-semialdehyde <=> L-Homoserine. Reaction R01773 (hom), as in step 3 of reaction sequence 16. Alternatively: Reaction R01775 (hom), as in step 3 of reaction sequence 16.
4) L-Homoserine <=> O-Succinyl-L-homoserine. Succinyl-CoA + L-Homoserine <=> CoA + O-Succinyl-L-homoserine (R01777, EC 2.3.1.46). Catalysed by homoserine O-succinyltransferase/O-acetyltransferase: metA (BSVBI22_B0481).
5) O-Succinyl-L-homoserine <=> L-Cystathionine. Reaction R03260. No gene is listed for this step.
6) From the product of step 3: L-Homoserine <=> O-Phospho-L-homoserine. Reaction R01771 (thrB), as in step 4 of reaction sequence 16.
7) O-Phospho-L-homoserine <=> L-Cystathionine. Reaction R13363. No gene is listed for this step.
8) L-Cystathionine <=> L-Homocysteine. L-Cystathionine + H2O <=> L-Homocysteine + Ammonia + Pyruvate (R01286, EC 4.4.1.13). Catalysed by cysteine-S-conjugate beta-lyase: metC (BSVBI22_A0735).
9) L-Homocysteine <=> L-Methionine. 5-Methyltetrahydrofolate + L-Homocysteine <=> Tetrahydrofolate + L-Methionine (R00946, EC 2.1.1.13). Catalysed by 5-methyltetrahydrofolate--homocysteine methyltransferase: metH (BSVBI22_A0188).

Reaction sequence 58 (genes listed for only part of it)
1) Malonyl-[acyl-carrier protein] <=> Malonyl-[acp] methyl ester. Reaction R09543. No gene is listed for this step.
2) Malonyl-[acp] methyl ester <=> 3-Ketoglutaryl-[acp] methyl ester. Malonyl-[acp] methyl ester + Malonyl-[acyl-carrier protein] <=> 3-Ketoglutaryl-[acp] methyl ester + CO2 + Acyl-carrier protein (R10115, EC 2.3.1.179, 2.3.1.41). Catalysed by 3-oxoacyl-[acyl-carrier-protein] synthase I: fabB; 3-oxoacyl-[acyl-carrier-protein] synthase II: fabF, BSVBI22_A0849, BSVBI22_A0850.
3) 3-Ketoglutaryl-[acp] methyl ester <=> 3-Hydroxyglutaryl-[acp] methyl ester. 3-Ketoglutaryl-[acp] methyl ester + NADPH + H+ <=> 3-Hydroxyglutaryl-[acp] methyl ester + NADP+ (R10116, EC 1.1.1.100). Catalysed by 3-oxoacyl-[acyl-carrier protein] reductase: fabG, BSVBI22_B0030.
4) 3-Hydroxyglutaryl-[acp] methyl ester <=> Enoylglutaryl-[acp] methyl ester. 3-Hydroxyglutaryl-[acp] methyl ester <=> Enoylglutaryl-[acp] methyl ester + H2O (R10117, EC 4.2.1.59). Catalysed by 3-hydroxyacyl-[acyl-carrier-protein] dehydratase: fabZ.
5) Enoylglutaryl-[acp] methyl ester <=> Glutaryl-[acp] methyl ester. Enoylglutaryl-[acp] methyl ester + NADPH + H+ <=> Glutaryl-[acp] methyl ester + NADP+ (R10118, EC 1.3.1.10). Catalysed by enoyl-[acyl-carrier protein] reductase I: fabI-1, fabI-2.
6) Glutaryl-[acp] methyl ester <=> 3-Ketopimeloyl-[acp] methyl ester. Glutaryl-[acp] methyl ester + Malonyl-[acyl-carrier protein] <=> 3-Ketopimeloyl-[acp] methyl ester + CO2 + Acyl-carrier protein (R10119, EC 2.3.1.179, 2.3.1.41). Catalysed by 3-oxoacyl-[acyl-carrier-protein] synthase I: fabB; 3-oxoacyl-[acyl-carrier-protein] synthase II: fabF, BSVBI22_A0849, BSVBI22_A0850.
7) 3-Ketopimeloyl-[acp] methyl ester <=> 3-Hydroxypimeloyl-[acp] methyl ester. 3-Ketopimeloyl-[acp] methyl ester + NADPH + H+ <=> 3-Hydroxypimeloyl-[acp] methyl ester + NADP+ (R10120, EC 1.1.1.100). Catalysed by 3-oxoacyl-[acyl-carrier protein] reductase: fabG, BSVBI22_B0030.
8) 3-Hydroxypimeloyl-[acp] methyl ester <=> Enoylpimeloyl-[acp] methyl ester. 3-Hydroxypimeloyl-[acp] methyl ester <=> Enoylpimeloyl-[acp] methyl ester + H2O (R10121, EC 4.2.1.59). Catalysed by 3-hydroxyacyl-[acyl-carrier-protein] dehydratase: fabZ.
9) Enoylpimeloyl-[acp] methyl ester <=> Pimeloyl-[acyl-carrier protein] methyl ester. Enoylpimeloyl-[acp] methyl ester + NADPH + H+ <=> Pimeloyl-[acyl-carrier protein] methyl ester + NADP+ (R10122, EC 1.3.1.10). Catalysed by enoyl-[acyl-carrier protein] reductase I: fabI-1, fabI-2.
10) Pimeloyl-[acyl-carrier protein] methyl ester <=> Pimeloyl-[acyl-carrier protein]. Reaction R09725. No gene is listed for this step.

Reaction sequence 59 (genes listed for only part of it)
1) L-Leucine <=> 4-Methyl-2-oxopentanoate. Reaction R01090. No gene is listed for this step.
2) 4-Methyl-2-oxopentanoate + Enzyme N6-(lipoyl)lysine => [Dihydrolipoyllysine-residue (2-methylpropanoyl)transferase] S-(3-methylbutanoyl)dihydrolipoyllysine. 4-Methyl-2-oxopentanoate + Thiamin diphosphate <=> 3-Methyl-1-hydroxybutyl-ThPP + CO2 (R07601, EC 1.2.4.4). Catalysed by 2-oxoisovalerate dehydrogenase E1 component subunit alpha: BSVBI22_B0518; 2-oxoisovalerate dehydrogenase E1 component subunit beta: BSVBI22_B0519; 2-oxoisovalerate dehydrogenase E1 component: BSVBI22_B0032. Then: 3-Methyl-1-hydroxybutyl-ThPP + Enzyme N6-(lipoyl)lysine <=> [Dihydrolipoyllysine-residue (2-methylpropanoyl)transferase] S-(3-methylbutanoyl)dihydrolipoyllysine + Thiamin diphosphate (R07602, EC 1.2.4.4). Catalysed by 2-oxoisovalerate dehydrogenase E1 component subunit alpha: BSVBI22_B0518; 2-oxoisovalerate dehydrogenase E1 component subunit beta: BSVBI22_B0519; 2-oxoisovalerate dehydrogenase E1 component: BSVBI22_B0032.
3) [Dihydrolipoyllysine-residue (2-methylpropanoyl)transferase] S-(3-methylbutanoyl)dihydrolipoyllysine <=> 3-Methylbutanoyl-CoA + Enzyme N6-(dihydrolipoyl)lysine. 3-Methylbutanoyl-CoA + Enzyme N6-(dihydrolipoyl)lysine <=> CoA + [Dihydrolipoyllysine-residue (2-methylpropanoyl)transferase] S-(3-methylbutanoyl)dihydrolipoyllysine (R04097, EC 2.3.1.168). Catalysed by 2-oxoisovalerate dehydrogenase E2 component (dihydrolipoyl transacylase): BSVBI22_B0520.
4) Enzyme N6-(dihydrolipoyl)lysine <=> Enzyme N6-(lipoyl)lysine. Reaction R07618 (lpdA-1, lpdA-2, lpdA-3), as in step 6 of reaction sequence 2.
5) From the product of step 3: 3-Methylbutanoyl-CoA <=> 3-Methylcrotonyl-CoA. 3-Methylbutanoyl-CoA + FAD <=> 3-Methylcrotonyl-CoA + FADH2 (R04095, EC 1.3.8.4, 1.3.8.7). Catalysed by acyl-CoA dehydrogenase: BSVBI22_B0791; isovaleryl-CoA dehydrogenase: ivd (BSVBI22_A0020).
6) 3-Methylcrotonyl-CoA <=> 3-Methylglutaconyl-CoA. ATP + 3-Methylcrotonyl-CoA + HCO3- <=> ADP + Orthophosphate + 3-Methylglutaconyl-CoA (R04138, EC 6.4.1.4). Catalysed by 3-methylcrotonyl-CoA carboxylase alpha subunit: BSVBI22_A0018; 3-methylcrotonyl-CoA carboxylase beta subunit: BSVBI22_A0019.
7) 3-Methylglutaconyl-CoA <=> (S)-3-Hydroxy-3-methylglutaryl-CoA. (S)-3-Hydroxy-3-methylglutaryl-CoA <=> 3-Methylglutaconyl-CoA + H2O (R02085, EC 4.2.1.18). Catalysed by methylglutaconyl-CoA hydratase: BSVBI22_A0016.
8) (S)-3-Hydroxy-3-methylglutaryl-CoA <=> Acetoacetate. Reaction R01360. No gene is listed for this step.

Reaction sequence 60 (genes listed for only part of it)
1) D-Glyceraldehyde 3-phosphate + Pyruvate <=> 1-Deoxy-D-xylulose 5-phosphate. Pyruvate + D-Glyceraldehyde 3-phosphate <=> 1-Deoxy-D-xylulose 5-phosphate + CO2 (R05636, EC 2.2.1.7). Catalysed by 1-deoxy-D-xylulose-5-phosphate synthase: dxs (BSVBI22_A0437).
2) 1-Deoxy-D-xylulose 5-phosphate <=> 2-C-Methyl-D-erythritol 4-phosphate. Reaction R05688. No gene is listed for this step.
3) 2-C-Methyl-D-erythritol 4-phosphate <=> 4-(Cytidine 5'-diphospho)-2-C-methyl-D-erythritol. 2-C-Methyl-D-erythritol 4-phosphate + CTP <=> 4-(Cytidine 5'-diphospho)-2-C-methyl-D-erythritol + Diphosphate (R05633, EC 2.7.7.60). Catalysed by 2-C-methyl-D-erythritol 4-phosphate cytidylyltransferase / 2-C-methyl-D-erythritol 2,4-cyclodiphosphate synthase: ispDF (BSVBI22_A1116).
4) 4-(Cytidine 5'-diphospho)-2-C-methyl-D-erythritol <=> 2-Phospho-4-(cytidine 5'-diphospho)-2-C-methyl-D-erythritol. 4-(Cytidine 5'-diphospho)-2-C-methyl-D-erythritol + ATP <=> 2-Phospho-4-(cytidine 5'-diphospho)-2-C-methyl-D-erythritol + ADP (R05634, EC 2.7.1.148). Catalysed by 4-diphosphocytidyl-2-C-methyl-D-erythritol kinase: ispE (BSVBI22_A0395).
5) 2-Phospho-4-(cytidine 5'-diphospho)-2-C-methyl-D-erythritol <=> 2-C-Methyl-D-erythritol 2,4-cyclodiphosphate. 2-Phospho-4-(cytidine 5'-diphospho)-2-C-methyl-D-erythritol <=> 2-C-Methyl-D-erythritol 2,4-cyclodiphosphate + CMP (R05637, EC 4.6.1.12). Catalysed by 2-C-methyl-D-erythritol 4-phosphate cytidylyltransferase / 2-C-methyl-D-erythritol 2,4-cyclodiphosphate synthase: ispDF.
6) 2-C-Methyl-D-erythritol 2,4-cyclodiphosphate <=> 1-Hydroxy-2-methyl-2-butenyl 4-diphosphate. 2-C-Methyl-D-erythritol 2,4-cyclodiphosphate + 2 Reduced ferredoxin <=> 1-Hydroxy-2-methyl-2-butenyl 4-diphosphate + H2O + 2 Oxidized ferredoxin (R08689, EC 1.17.7.1). Catalysed by (E)-4-hydroxy-3-methylbut-2-enyl-diphosphate synthase: ispG (BSVBI22_A1774). Alternatively: 1-Hydroxy-2-methyl-2-butenyl 4-diphosphate + H2O + Oxidized flavodoxin <=> 2-C-Methyl-D-erythritol 2,4-cyclodiphosphate + Reduced flavodoxin (R10859, EC 1.17.7.3). Catalysed by (E)-4-hydroxy-3-methylbut-2-enyl-diphosphate synthase: ispG.
7) 1-Hydroxy-2-methyl-2-butenyl 4-diphosphate <=> Isopentenyl diphosphate. 1-Hydroxy-2-methyl-2-butenyl 4-diphosphate + 2 Reduced ferredoxin + 2 H+ <=> Isopentenyl diphosphate + 2 Oxidized ferredoxin + H2O (R05884, EC 1.17.7.4). Catalysed by 4-hydroxy-3-methylbut-2-en-1-yl diphosphate reductase: ispH (BSVBI22_A0476).
8) Isopentenyl diphosphate <=> Dimethylallyl diphosphate. Reaction R01123. No gene is listed for this step.

Reaction sequence 61 (genes listed for only part of it)
1) Chorismate <=> 4-Hydroxybenzoate. Reaction R01302. No gene is listed for this step.
2) 4-Hydroxybenzoate + all-trans-Polyprenyl diphosphate <=> 4-Hydroxy-3-polyprenylbenzoate. all-trans-Polyprenyl diphosphate + 4-Hydroxybenzoate <=> 4-Hydroxy-3-polyprenylbenzoate + Diphosphate (R05000, EC 2.5.1.39). Catalysed by 4-hydroxybenzoate polyprenyltransferase: ubiA (BSVBI22_A0416).
3) 4-Hydroxy-3-polyprenylbenzoate <=> 2-Polyprenylphenol. 2-Polyprenylphenol + CO2 <=> 4-Hydroxy-3-polyprenylbenzoate (R04985, EC 4.1.1.98). Catalysed by 4-hydroxy-3-polyprenylbenzoate decarboxylase: ubiD (BSVBI22_B0288); flavin prenyltransferase: BSVBI22_B0289.
4) 2-Polyprenylphenol <=> 2-Polyprenyl-6-hydroxyphenol. 2-Polyprenylphenol + Prephenate + Acceptor <=> 2-Polyprenyl-6-hydroxyphenol + Phenylpyruvate + CO2 + Reduced acceptor (R13439, EC 1.97.1.15). Catalysed by 2-(all-trans-polyprenyl)phenol 6-hydroxylase (prephenate) UbiU: BSVBI22_B0286; 2-(all-trans-polyprenyl)phenol 6-hydroxylase (prephenate) UbiV: BSVBI22_B0285.
5) 2-Polyprenyl-6-hydroxyphenol <=> 2-Polyprenyl-6-methoxyphenol. 2-Polyprenyl-6-hydroxyphenol + S-Adenosyl-L-methionine <=> 2-Polyprenyl-6-methoxyphenol + S-Adenosyl-L-homocysteine (R08769, EC 2.1.1.222). Catalysed by 2-polyprenyl-6-hydroxyphenyl methylase / 3-demethylubiquinone-9 3-methyltransferase: ubiG (BSVBI22_A1868).
6) 2-Polyprenyl-6-methoxyphenol <=> 2-Methoxy-6-all-trans-polyprenyl-1,4-benzoquinol. 2-Polyprenyl-6-methoxyphenol + Prephenate + Acceptor <=> 2-Methoxy-6-all-trans-polyprenyl-1,4-benzoquinol + Phenylpyruvate + CO2 + Reduced acceptor (R13440, EC 1.97.1.15). Catalysed by 2-(all-trans-polyprenyl)phenol 6-hydroxylase (prephenate) UbiU: BSVBI22_B0286; 2-(all-trans-polyprenyl)phenol 6-hydroxylase (prephenate) UbiV: BSVBI22_B0285.
7) 2-Methoxy-6-all-trans-polyprenyl-1,4-benzoquinol <=> 5-Methoxy-2-methyl-3-(all-trans-polyprenyl)benzene-1,4-diol. S-Adenosyl-L-methionine + 2-Methoxy-6-all-trans-polyprenyl-1,4-benzoquinol <=> S-Adenosyl-L-homocysteine + 5-Methoxy-2-methyl-3-(all-trans-polyprenyl)benzene-1,4-diol (R09737, EC 2.1.1.201). Catalysed by demethylmenaquinone methyltransferase / 2-methoxy-6-polyprenyl-1,4-benzoquinol methylase: ubiE (BSVBI22_B1057).
8) 5-Methoxy-2-methyl-3-(all-trans-polyprenyl)benzene-1,4-diol <=> 3-Demethylubiquinol. 5-Methoxy-2-methyl-3-(all-trans-polyprenyl)benzene-1,4-diol + Prephenate + Acceptor <=> 3-Demethylubiquinol + Phenylpyruvate + CO2 + Reduced acceptor (R13441, EC 1.97.1.15). Catalysed by 2-(all-trans-polyprenyl)phenol 6-hydroxylase (prephenate) UbiU: BSVBI22_B0286; 2-(all-trans-polyprenyl)phenol 6-hydroxylase (prephenate) UbiV: BSVBI22_B0285.
9) 3-Demethylubiquinol <=> Ubiquinol. S-Adenosyl-L-methionine + 3-Demethylubiquinol <=> S-Adenosyl-L-homocysteine + Ubiquinol (R12657, EC 2.1.1.64). Catalysed by 2-polyprenyl-6-hydroxyphenyl methylase / 3-demethylubiquinone-9 3-methyltransferase: ubiG.

Reaction sequence 62
1) L-Glutamine <=> Carbamoyl phosphate. 2 ATP + L-Glutamine + HCO3- + H2O <=> 2 ADP + Orthophosphate + L-Glutamate + Carbamoyl phosphate (R00575, EC 6.3.5.5). Catalysed by carbamoyl-phosphate synthase large subunit: carB (BSVBI22_A1482); carbamoyl-phosphate synthase small subunit: carA (BSVBI22_A1477).
2) Carbamoyl phosphate <=> N-Carbamoyl-L-aspartate. Carbamoyl phosphate + L-Aspartate <=> Orthophosphate + N-Carbamoyl-L-aspartate (R01397, EC 2.1.3.2). Catalysed by aspartate carbamoyltransferase catalytic subunit: pyrB (BSVBI22_B0593).
3) N-Carbamoyl-L-aspartate <=> (S)-Dihydroorotate. (S)-Dihydroorotate + H2O <=> N-Carbamoyl-L-aspartate (R01993, EC 3.5.2.3). Catalysed by dihydroorotase: pyrC-1 (BSVBI22_A0664), pyrC-2 (BSVBI22_B0594).
4) (S)-Dihydroorotate <=> Orotate. (S)-Dihydroorotate + Quinone <=> Orotate + Hydroquinone (R01868, EC 1.3.5.2). Catalysed by dihydroorotate dehydrogenase: pyrD (BSVBI22_A0312).
5) Orotate + 5-Phospho-alpha-D-ribose 1-diphosphate <=> Orotidine 5'-phosphate. Orotidine 5'-phosphate + Diphosphate <=> Orotate + 5-Phospho-alpha-D-ribose 1-diphosphate (R01870, EC 2.4.2.10). Catalysed by orotate phosphoribosyltransferase: pyrE (BSVBI22_A0649).
6) Orotidine 5'-phosphate <=> UMP. Orotidine 5'-phosphate <=> UMP + CO2 (R00965, EC 4.1.1.23). Catalysed by orotidine-5'-phosphate decarboxylase: pyrF (BSVBI22_A2124).

Reaction sequence 63 (genes listed for only part of it)
1) D-Erythrose 4-phosphate <=> 4-Phospho-D-erythronate. Reaction R01825. No gene is listed for this step.
2) 4-Phospho-D-erythronate <=> 2-Oxo-3-hydroxy-4-phosphobutanoate. Reaction R04210. No gene is listed for this step.
3) 2-Oxo-3-hydroxy-4-phosphobutanoate <=> O-Phospho-4-hydroxy-L-threonine. O-Phospho-4-hydroxy-L-threonine + 2-Oxoglutarate <=> 2-Oxo-3-hydroxy-4-phosphobutanoate + L-Glutamate (R05085, EC 2.6.1.52). Catalysed by phosphoserine aminotransferase: serC.
4) O-Phospho-4-hydroxy-L-threonine <=> 2-Amino-3-oxo-4-phosphonooxybutyrate. O-Phospho-4-hydroxy-L-threonine + NAD+ <=> 2-Amino-3-oxo-4-phosphonooxybutyrate + NADH + H+ (R05681, EC 1.1.1.262). Catalysed by 4-hydroxythreonine-4-phosphate dehydrogenase: pdxA (BSVBI22_A0679).
5) 2-Amino-3-oxo-4-phosphonooxybutyrate <=> 3-Amino-2-oxopropyl phosphate. 2-Amino-3-oxo-4-phosphonooxybutyrate <=> 3-Amino-2-oxopropyl phosphate + CO2 (R07406, EC 1.1.1.262). Catalysed by 4-hydroxythreonine-4-phosphate dehydrogenase: pdxA.
6) 3-Amino-2-oxopropyl phosphate <=> Pyridoxine phosphate. 3-Amino-2-oxopropyl phosphate + 1-Deoxy-D-xylulose 5-phosphate <=> Pyridoxine phosphate + Orthophosphate + 2 H2O (R05838, EC 2.6.99.2). Catalysed by pyridoxine 5-phosphate synthase: BSVBI22_A1379.
7) Pyridoxine phosphate <=> Pyridoxal phosphate. Pyridoxine phosphate + Oxygen <=> Hydrogen peroxide + Pyridoxal phosphate (R00278, EC 1.4.3.5). Catalysed by pyridoxamine 5'-phosphate oxidase: pdxH (BSVBI22_A0417).

Reaction sequence 64 (genes listed for only part of it)
1) Betaine <=> N,N-Dimethylglycine. Betaine + NADH + H+ + Oxygen <=> N,N-Dimethylglycine + NAD+ + Formaldehyde + H2O (R13016, EC 1.14.13.251). Catalysed by glycine betaine monooxygenase A: BSVBI22_A1455; glycine betaine monooxygenase B: BSVBI22_A1456.
2) N,N-Dimethylglycine <=> Sarcosine. Reaction R01564 or R01565 or R13028. No gene is listed for this step.
3) Sarcosine <=> Glycine. Sarcosine + H2O + Oxygen <=> Glycine + Formaldehyde + Hydrogen peroxide (R00610, EC 1.5.3.1). Catalysed by sarcosine oxidase, subunit alpha: soxA (BSVBI22_A0231); sarcosine oxidase, subunit beta: soxB (BSVBI22_A0229); sarcosine oxidase, subunit delta: soxD (BSVBI22_A0230); sarcosine oxidase, subunit gamma: soxG (BSVBI22_A0232). Alternatively: Sarcosine + Tetrahydrofolate + Oxygen <=> Glycine + 5,10-Methylenetetrahydrofolate + Hydrogen peroxide (R12967, EC 1.5.3.24). Catalysed by sarcosine oxidase, subunit alpha: soxA; sarcosine oxidase, subunit beta: soxB; sarcosine oxidase, subunit delta: soxD; sarcosine oxidase, subunit gamma: soxG.
4) Glycine <=> L-Serine. 5,10-Methylenetetrahydrofolate + Glycine + H2O <=> Tetrahydrofolate + L-Serine (R00945, EC 2.1.2.1). Catalysed by glycine hydroxymethyltransferase: glyA (BSVBI22_A0761).

Name of this pathway: Metabolic pathways - Brucella suis VBI22
KEGG pathway bsv01100
